Folate Biosynthesis in Treponema pallidum subsp. pallidum str. Nichols
Subsystem of Treponema pallidum subsp. pallidum str. Nichols SEED model (ModelSEED/ProjectNotebooks), a genome-scale metabolic model of Treponema pallidum subsp. pallidum str. Nichols. It holds 11 reactions and 5 genes.

1. 2'-Deoxyinosine-5'-triphosphate pyrophosphohydrolase (rxn02518), EC 3.6.1.19
   H2O + dITP → PPi + dIMP  (cytosol)
   Genes: peg.774

2. XTP pyrophosphohydrolase (rxn01962), EC 3.6.1.19
   H2O + XTP → PPi + XMP  (cytosol)
   Genes: peg.774

3. 5,10-methylenetetrahydrofolate:NADP+ oxidoreductase (rxn00907), EC 1.5.1.5
   NADP + 5-10-Methylenetetrahydrofolate ⇌ NADPH + 5-10-Methenyltetrahydrofolate  (cytosol)
   Genes: peg.728

4. Guanosine 5'-triphosphate pyrophosphohydrolase (rxn00301), EC 3.6.1.8
   H2O + GTP → PPi + GMP  (cytosol)
   Genes: peg.774

5. Uridine triphosphate pyrophosphohydrolase (rxn00463), EC 3.6.1.8
   H2O + UTP → PPi + UMP  (cytosol)
   Genes: peg.774

6. dUTP nucleotidohydrolase (rxn01519), EC 3.6.1.19
   H2O + dUTP → PPi + dUMP  (cytosol)
   Genes: (peg.774) or (peg.879)

7. Inosine 5'-triphosphate pyrophosphohydrolase (rxn00514), EC 3.6.1.8
   H2O + ITP → PPi + IMP  (cytosol)
   Genes: peg.774

8. 7,8-dihydropteroate:L-glutamate ligase (ADP-forming) (rxn01603), EC 6.3.2.12
   ATP + L-Glutamate + Dihydropteroate → ADP + Phosphate + H+ + Dihydrofolate  (cytosol)
   Genes: peg.339

9. 2'-Deoxyguanosine 5'-triphosphate pyrophosphohydrolase (rxn01351), EC 3.6.1.19
   H2O + dGTP → PPi + dGMP  (cytosol)
   Genes: peg.774

10. 5,10-Methylenetetrahydrofolate:glycine hydroxymethyltransferase (rxn00692), EC 2.1.2.1
   H2O + Glycine + 5-10-Methylenetetrahydrofolate ⇌ L-Serine + Tetrahydrofolate  (cytosol)
   Genes: peg.328

11. Tetrahydrofolate:L-glutamate gamma-ligase (ADP-forming) (rxn00689), EC 6.3.2.17
   ATP + L-Glutamate + Tetrahydrofolate → ADP + Phosphate + H+ + THF-L-glutamate  (cytosol)
   Genes: peg.339